A KEGG organism pathway
Organism: Treponema pallidum subsp. pallidum Sea 81-4 (Prokaryotes > Bacteria > Spirochaetota > Treponema)
Projected from a reference pathway through KEGG orthologs, so not all of it need apply to this organism.
Only part of this genome's gene assignments is listed here.

## Genes
TPSea814_000634: NAD-dependent DNA ligase [K01972; EC 6.5.1.2]
TPSea814_000058: replicative DNA helicase [K02314; EC 5.6.2.3]
TPSea814_000492: DNA primase [K02316; EC 2.7.7.101]
dnaE (TPSea814_000669): DNA polymerase III subunit alpha [K02337; EC 2.7.7.7]
TPSea814_000002: DNA polymerase III subunit beta [K02338; EC 2.7.7.7]
TPSea814_000588: DNA polymerase III subunit delta [K02340; EC 2.7.7.7]
TPSea814_000643: DNA polymerase III subunit epsilon [K02342; EC 2.7.7.7]
TPSea814_000521: DNA polymerase III, gamma and tau subunits [K02343; EC 2.7.7.7]
TPSea814_001005: DNA polymerase III subunits gamma and tau [K02343; EC 2.7.7.7]
TPSea814_000353: ribonuclease HI [K03469; EC 3.1.26.4]

The pathway described above: DNA replication - Treponema pallidum subsp. pallidum Sea 81-4
KEGG pathway tpas03030
Class: Genetic Information Processing > Replication and repair

A complex network of interacting proteins and enzymes is required for DNA replication. Generally, DNA replication follows a multistep enzymatic pathway. At the DNA replication fork, a DNA helicase (DnaB or MCM complex) precedes the DNA synthetic machinery and unwinds the duplex parental DNA in cooperation with the SSB or RPA. On the leading strand, replication occurs continuously in a 5 to 3 direction, whereas on the lagging strand, DNA replication occurs discontinuously by synthesis and joining of short Okazaki fragments. In prokaryotes, the leading strand replication apparatus consists of a DNA polymerase (pol III core), a sliding clamp (beta), and a clamp loader (gamma delta complex). The DNA primase (DnaG) is needed to form RNA primers. Normally, during replication of the lagging-strand DNA template, an RNA primer is removed either by an RNase H or by the 5 to 3 exonuclease activity of DNA pol I, and the DNA ligase joins the Okazaki fragments. In eukaryotes, three DNA polymerases (alpha, delta, and epsilon) have been identified. DNA primase forms a permanent complex with DNA polymerase alpha. PCNA and RFC function as a clamp and a clamp loader. FEN 1 and RNase H1 remove the RNA from the Okazaki fragments and DNA ligase I joins the DNA.
